Thiamine metabolism in Peptoniphilus timonensis JC401
Subsystem of 1095770.3 (emmamglass/ProbioticsAndWomensHealth), a genome-scale metabolic model of Peptoniphilus timonensis JC401. It holds 4 reactions and 5 genes.
The model file names no subsystems; reactions are grouped by the subsystem or pathway that their identifiers have in BiGG, VMH, KEGG or MetaCyc, so a group may be only a fragment of its pathway.
Identifiers like metz:METMT2_0061 are KEGG genes, often of other species, which seem to stand in for this genome's matching genes.

1. ATP:thiamin-phosphate phosphotransferase, EC 2.7.4.16
   Thiamine phosphate + ATP → TPP + ADP  (cytosol)
   Genes: metz:METMT2_0061

2. Thiamin Diphosphate Phosphohydrolase, EC 3.6.1.15
   H2O + TPP ⇌ Phosphate + H+ + Thiamine phosphate  (cytosol)
   Genes: psuu:Psuf_007680 or phar:NCTC13077_00768

3. Rxnqt-4191.D, EC 3.1.3.-, 3.1.3.100, 3.1.3.2
   H2O + Thiamine phosphate → Thiamin + Phosphate + H+  (cytosol)
   Genes: psuu:Psuf_007680 or phar:NCTC13077_00066 or phar:NCTC13077_00768

4. Thiamine Pyrophosphokinase, EC 2.7.6.2
   ATP + Thiamin ⇌ AMP + TPP + H+  (cytosol)
   Genes: phar:NCTC13077_00770

Genes: metz:METMT2_0061, psuu:Psuf_007680, phar:NCTC13077_00066, phar:NCTC13077_00768, phar:NCTC13077_00770